One subsystem of AGORA2 Mycobacterium abscessus 3A 0930 S, a genome-scale metabolic model of Mycobacterium abscessus 3A 0930 S, version 2.01: 42 reactions and 78 genes.
Reactions are grouped by the subsystem they have in other AGORA2 strains.

1. (S)-2-methylbutanoyl-CoA:enzyme N6-(dihydrolipoyl)lysine S-(2-methylbutanoyl)transferase, EC 2.3.1.168
   2-methylbutanoyl-CoA(4-) + dihydrolipoamide <=> S-(2-Methylbutanoyl)-dihydrolipoamide + CoA  (cytoplasm)
   Genes: HJ92_RS17880 or HJ92_RS01110 or HJ92_RS23075
   MetaNetX MNXR80058

2. 3-methylbutanoyl-CoA:enzyme N6-(dihydrolipoyl)lysine, EC 2.3.1.168
   dihydrolipoamide + Isovaleryl-CoA <=> S-(2-Methylbutanoyl)-dihydrolipoamide + CoA  (cytoplasm)
   Genes: HJ92_RS17880 or HJ92_RS23075 or HJ92_RS01110
   MetaNetX MNXR80105

3. LPAMMBT2, EC 1.2.4.4
   2-Methyl-1-hydroxybutyl-TPP + lipoamide <=> S-(2-Methylbutanoyl)-dihydrolipoamide + Thiamine diphosphate  (cytoplasm)
   Genes: HJ92_RS23065 and HJ92_RS23070
   MetaNetX MNXR80309

4. Branched-chain alpha-keto acid dehydrogenase, E1 component, beta subunit (EC 1.2.4.4)
   3-methyl-2-oxobutanoate + H+ + Thiamine diphosphate => 2-Methyl-1-hydroxypropyl-TPP + CO2  (cytoplasm)
   Genes: HJ92_RS23065 and HJ92_RS23070
   MetaNetX MNXR75110

5. LPAMMPT, EC 1.2.4.4
   2-Methyl-1-hydroxypropyl-TPP + lipoamide <=> S-(2-Methylpropanoyl)-dihydrolipoamide + Thiamine diphosphate  (cytoplasm)
   Genes: HJ92_RS23065 and HJ92_RS23070
   MetaNetX MNXR80306

6. 2-methylpropanoyl-coa[c]:enzyme N6-(dihydrolipoyl)lysine, EC 2.3.1.168
   dihydrolipoamide + isobutyryl-CoA(4-) <=> S-(2-Methylpropanoyl)-dihydrolipoamide + CoA  (cytoplasm)
   Genes: HJ92_RS17880 or HJ92_RS23075 or HJ92_RS01110
   MetaNetX MNXR79575

7. 3 methyl 2 oxopentanoate decarboxylase, EC 1.2.4.4
   3-methyl-2-oxopentanoate + H+ + Thiamine diphosphate => 2-Methyl-1-hydroxybutyl-TPP + CO2  (cytoplasm)
   Genes: HJ92_RS23070 and HJ92_RS23065
   MetaNetX MNXR80308

8. 4-methyl-2-oxopentanoate decarboxylase, EC 1.2.4.4
   4-methyl-2-oxopentanoate + H+ + Thiamine diphosphate => 3-Methyl-1-hydroxybutyl-TPP + CO2  (cytoplasm)
   Genes: HJ92_RS23070 and HJ92_RS23065
   MetaNetX MNXR75112

9. LPAMMBT, EC 1.2.4.4
   3-Methyl-1-hydroxybutyl-TPP + lipoamide <=> S-(3-Methylbutanoyl)-dihydrolipoamide + Thiamine diphosphate  (cytoplasm)
   Genes: HJ92_RS23065 and HJ92_RS23070
   MetaNetX MNXR80307

10. (S)-2-Aceto-2-hydroxybutanoate pyruvate-lyase (carboxylating), EC 2.2.1.6
   2-Oxobutanoate + Hydroxy ethyl Thiamin diphosphate <=> (S)-2-Aceto-2-hydroxybutanoate + Thiamine diphosphate  (cytoplasm)
   Genes: 1001719.3.3387_7.peg or 1001719.3.3388_6.peg
   MetaNetX MNXR79679

11. (S)-2-Aceto-2-hydroxybutanoate isomerase, EC 1.1.1.86, 5.4.99.3
   (S)-2-Aceto-2-hydroxybutanoate <=> (R)-3-Hydroxy-3-methyl-2-oxopentanoate  (cytoplasm)
   Genes: HJ92_RS09135
   MetaNetX MNXR76597

12. (R)-2,3-Dihydroxy-3-methylpentanoate:NADP+ oxidoreductase, EC 1.1.1.86
   (R)-2,3-Dihydroxy-3-methylpentanoate + NADP+ <=> (R)-3-Hydroxy-3-methyl-2-oxopentanoate + H+ + NADPH  (cytoplasm)
   Genes: HJ92_RS09135
   MetaNetX MNXR83171

13. ketol-acid reductoisomerase (2-Acetolactate), EC 1.1.1.86
   (S)-2-Aceto-2-hydroxybutanoate + H+ + NADPH <=> (R)-2,3-Dihydroxy-3-methylpentanoate + NADP+  (cytoplasm)
   Genes: 1001719.3.3386.peg

14. Dihydroxy-acid dehydratase (2,3-dihydroxy-3-methylpentanoate), EC 4.2.1.9
   (R)-2,3-Dihydroxy-3-methylpentanoate => 3-methyl-2-oxopentanoate + H2O  (cytoplasm)
   Genes: 1001719.3.4689.peg or 1001719.3.4786.peg
   MetaNetX MNXR79704

15. Isoleucine Transaminase, EC 2.6.1.42
   2-Oxoglutarate + L-isoleucine <=> 3-methyl-2-oxopentanoate + L-glutamate  (cytoplasm)
   Genes: 1001719.3.1564_18.peg
   Rhea 24804; KEGG R02199; MetaNetX MNXR96228

16. Leucine Transaminase, EC 2.6.1.42, 2.6.1.6, 2.6.1.67
   2-Oxoglutarate + L-leucine <=> 4-methyl-2-oxopentanoate + L-glutamate  (cytoplasm)
   Genes: 1001719.3.1564_18.peg
   Rhea 18324; KEGG R01090; MetaNetX MNXR96229

17. Valine Transaminase, EC 2.6.1.42, 2.6.1.6
   2-Oxoglutarate + L-valine <=> 3-methyl-2-oxobutanoate + L-glutamate  (cytoplasm)
   Genes: 1001719.3.1564_18.peg
   KEGG R01214; MetaNetX MNXR96230

18. 3-methyl-2-oxobutanoate synthase, EC 2.3.3.13, 4.1.3.12
   3-Carboxy-3-hydroxy-4-methylpentanoate + CoA + H+ <=> 3-methyl-2-oxobutanoate + Acetyl-CoA + H2O  (cytoplasm)
   Genes: 1001719.3.272.peg
   MetaNetX MNXR3135

19. pyruvatethiamin diphosphate acetaldehydetransferase, EC 2.2.1.6
   H+ + Pyruvate + Thiamine diphosphate => CO2 + Hydroxy ethyl Thiamin diphosphate  (cytoplasm)
   Genes: (HJ92_RS09130 and HJ92_RS09125) or HJ92_RS18185 or (HJ92_RS01100 and HJ92_RS01105)
   MetaNetX MNXR73600

20. 2-Acetolactate pyruvate-lyase (carboxylating), EC 2.2.1.6
   (S)-2-Acetolactate + Thiamine diphosphate <=> Hydroxy ethyl Thiamin diphosphate + Pyruvate  (cytoplasm)
   Genes: 1001719.3.3387_7.peg or 1001719.3.3388_6.peg
   MetaNetX MNXR70454

21. Lipoamide synthase, EC 1.2.4.1
   S-Acetyldihydrolipoamide + Thiamine diphosphate => Hydroxy ethyl Thiamin diphosphate + lipoamide  (cytoplasm)
   Genes: HJ92_RS18185 or (HJ92_RS01105 and HJ92_RS01100)
   MetaNetX MNXR79609

22. (S)-2-methylbutanoyl-coa[c]:acceptor 2,3-oxidoreductase, EC 1.3.8.1, 1.3.8.7, 1.3.99.12
   2-methylbutanoyl-CoA(4-) + FAD <=> 2-methylcrotonoyl-CoA(4-) + FADH2  (cytoplasm)
   Genes: HJ92_RS21620 or HJ92_RS08310
   MetaNetX MNXR81481

23. 3-hydroxyisobutyryl-CoA hydrolase, EC 3.1.2.4
   (S)-3-Hydroxyisobutyryl-CoA + H2O => 3-hydroxy-2-methylpropanoate + CoA + H+  (cytoplasm)
   Genes: HJ92_RS21625
   MetaNetX MNXR32754

24. 3 hydroxyisobutyrate dehydrogenase, EC 1.1.1.31
   3-hydroxy-2-methylpropanoate + NAD+ => 2-methyl-3-oxopropanoate + H+ + NADH  (cytoplasm)
   Genes: HJ92_RS03140 or HJ92_RS21460 or HJ92_RS21630 or HJ92_RS23280 or HJ92_RS05060 or HJ92_RS00145 or HJ92_RS00135
   MetaNetX MNXR2960

25. methylmalonate-semialdehyde dehydrogenase, EC 1.2.1.27
   2-methyl-3-oxopropanoate + CoA + NAD+ => CO2 + NADH + Propanoyl-CoA  (cytoplasm)
   Genes: HJ92_RS03800 or HJ92_RS21615
   MetaNetX MNXR3609

26. (S)-2-methylbutanoyl-CoA:oxygen 2,3-oxidoreductase, EC 1.3.8.1
   2 2-methylbutanoyl-CoA(4-) + O2 => 2 2-methylcrotonoyl-CoA(4-) + 2 H2O  (cytoplasm)
   Genes: HJ92_RS15745 or HJ92_RS03845 or HJ92_RS13995 or HJ92_RS07850 or HJ92_RS11065 or HJ92_RS08315 or HJ92_RS16320 or HJ92_RS24060 or HJ92_RS22210 or HJ92_RS07855 or HJ92_RS07575 or HJ92_RS10100 or HJ92_RS00605 or HJ92_RS10500 or HJ92_RS17235 or HJ92_RS15425 or HJ92_RS01135 or HJ92_RS07660 or HJ92_RS13990 or HJ92_RS14000 or HJ92_RS18290
   MetaNetX MNXR79601

27. 3-Methylbutanoyl-CoA:(acceptor) 2,3-oxidoreductase, EC 1.3.8.4
   FAD + Isovaleryl-CoA <=> 3-methylbut-2-enoyl-CoA(4-) + FADH2  (cytoplasm)
   Genes: HJ92_RS22195 or HJ92_RS17215 or HJ92_RS17315 or HJ92_RS02880
   MetaNetX MNXR81484

28. Methylcrotonyl-CoA carboxylase, EC 6.4.1.4
   3-methylbut-2-enoyl-CoA(4-) + ATP + Bicarbonate <=> trans-3-methylglutaconyl-CoA(5-) + ADP + H+ + phosphate  (cytoplasm)
   Genes: HJ92_RS22205 or HJ92_RS17310 or HJ92_RS02875 or (unknown gene and (HJ92_RS07600 or HJ92_RS22200 or HJ92_RS02870 or HJ92_RS17305))
   MetaNetX MNXR3438

29. (S)-3-Hydroxy-3-methylglutaryl-CoA hydro-lyase, EC 4.2.1.18
   Hydroxymethylglutaryl-CoA <=> trans-3-methylglutaconyl-CoA(5-) + H2O  (cytoplasm)
   Genes: HJ92_RS22215
   MetaNetX MNXR3519

30. acyl-CoA dehydrogenase (Isobutiryl-CoA), EC 1.3.8.1
   2 isobutyryl-CoA(4-) + O2 => 2 2-Methylprop-2-enoyl-CoA + 2 H2O  (cytoplasm)
   Genes: HJ92_RS24060 or HJ92_RS16320 or HJ92_RS22210 or HJ92_RS10100 or HJ92_RS07575 or HJ92_RS07855 or HJ92_RS10500 or HJ92_RS00605 or HJ92_RS15425 or HJ92_RS17235 or HJ92_RS07660 or HJ92_RS01135 or HJ92_RS13990 or HJ92_RS18290 or HJ92_RS14000
   MetaNetX MNXR428

31. 2-Methylpropanoyl-coa[c]:(acceptor) 2,3-oxidoreductase, EC 1.3.8.1, 1.3.8.7, 1.3.99.12
   FAD + isobutyryl-CoA(4-) <=> 2-Methylprop-2-enoyl-CoA + FADH2  (cytoplasm)
   Genes: HJ92_RS21620 or HJ92_RS08310
   MetaNetX MNXR81485

32. dihydroxy-acid dehydratase (2,3-dihydroxy-3-methylbutanoate), EC 4.2.1.9
   (R)-2,3-Dihydroxy-3-methylbutanoate => 3-methyl-2-oxobutanoate + H2O  (cytoplasm)
   Genes: 1001719.3.4689.peg or 1001719.3.4786.peg
   MetaNetX MNXR68691

33. (2R,3S)-3-methylmalate:NAD+ oxidoreductase
   D-erythro-3-Methylmalate + NAD+ => 2-Oxobutanoate + CO2 + NADH  (cytoplasm)
   Genes: 1001719.3.3366.peg

34. 3-isopropylmalate dehydrogenase (EC 1.1.1.85)
   3-Carboxy-2-hydroxy-4-methylpentanoate + NAD+ <=> 3-Carboxy-4-methyl-2-oxopentanoate + H+ + NADH  (cytoplasm)
   Genes: 1001719.3.3366.peg
   MetaNetX MNXR3132

35. 2-Oxo-4-methyl-3-carboxypentanoate decarboxylation, EC 1.1.1.85
   3-Carboxy-4-methyl-2-oxopentanoate + H+ => 4-methyl-2-oxopentanoate + CO2  (cytoplasm)
   MetaNetX MNXR3962

36. 3-isopropylmalate dehydratase, EC 4.2.1.33
   3-Carboxy-2-hydroxy-4-methylpentanoate <=> 2-Isopropylmaleate + H2O  (cytoplasm)
   Genes: 1001719.3.3356_16.peg or 1001719.3.3357_15.peg
   MetaNetX MNXR3134

37. 2-isopropylmalate hydratase, EC 4.2.1.33
   2-Isopropylmaleate + H2O <=> 3-Carboxy-3-hydroxy-4-methylpentanoate  (cytoplasm)
   Genes: 1001719.3.3356_16.peg or 1001719.3.3357_15.peg
   MetaNetX MNXR3133

38. ketol-acid reductoisomerase (2,3-dihydroxy-3-methylbutanoate), EC 1.1.1.86
   (R)-2,3-Dihydroxy-3-methylbutanoate + NADP+ <=> (S)-2-Acetolactate + H+ + NADPH  (cytoplasm)
   Genes: 1001719.3.3386.peg
   MetaNetX MNXR69294

39. (S)-2-Acetolactate isomerase, EC 5.4.99.3, 1.1.1.86
   (S)-2-Acetolactate <=> 2-Oxo-3-hydroxyisovalerate  (cytoplasm)
   Genes: 1001719.3.3386.peg
   MetaNetX MNXR74397

40. ketol-acid reductoisomerase (2,3-dihydroxy-3-methylbutanoate), EC 1.1.1.86
   (R)-2,3-Dihydroxy-3-methylbutanoate + NADP+ <=> 2-Oxo-3-hydroxyisovalerate + H+ + NADPH  (cytoplasm)
   Genes: 1001719.3.3386.peg
   MetaNetX MNXR74267

41. 2-Methylacetyl-CoA thiolase, EC 2.3.1.16
   2-methylacetoacetyl-CoA(4-) + CoA => Acetyl-CoA + Propanoyl-CoA  (cytoplasm)
   Genes: HJ92_RS23285 or HJ92_RS18285 or HJ92_RS23040 or HJ92_RS21600 or HJ92_RS20280 or HJ92_RS23820 or HJ92_RS13965 or HJ92_RS23350 or HJ92_RS08460 or HJ92_RS11045 or HJ92_RS22575 or HJ92_RS03355
   MetaNetX MNXR342

42. methylmalonate-semialdehyde dehydrogenase (malonic semialdehyde), EC 1.2.1.27
   CoA + 3-oxopropanoate + NAD+ => Acetyl-CoA + CO2 + NADH  (cytoplasm)
   Genes: HJ92_RS03800 or HJ92_RS21615
   MetaNetX MNXR3607

Subsystem: Valine, leucine, and isoleucine metabolism